AGORA2 Staphylococcus aureus subsp aureus str Newman: Fatty acid oxidation
Organism: Staphylococcus aureus subsp aureus str Newman
9 reactions and 8 genes.

1. acetyl-CoA C-acyltransferase (butanoyl-CoA) (r) (ACACT2r), EC 2.3.1.16
   Acetyl-CoA + Butanoyl-CoA <=> 3-Oxohexanoyl-CoA + CoA  (cytosol)
   Genes: (CNH35_RS02010 or CNH35_RS03205 or CNH35_RS00940) or (CNH35_RS03205 or CNH35_RS02010)

2. acetyl-CoA C-acyltransferase (hexanoyl-CoA) (r) (ACACT3r), EC 2.3.1.16
   Acetyl-CoA + Hexanoyl-CoA (n-C6:0CoA) <=> 3-Oxooctanoyl-CoA + CoA  (cytosol)
   Genes: CNH35_RS02010 or CNH35_RS03205 or CNH35_RS00940

3. acetyl-CoA C-acyltransferase (octanoyl-CoA) (r) (ACACT4r), EC 2.3.1.16
   Acetyl-CoA + Octanoyl-CoA (n-C8:0CoA) <=> 3-Oxodecanoyl-CoA + CoA  (cytosol)
   Genes: CNH35_RS00940 or CNH35_RS03205 or CNH35_RS02010

4. acetyl-CoA C-acyltransferase (decanoyl-CoA) (r) (ACACT5r), EC 2.3.1.16
   Acetyl-CoA + Decanoyl-CoA (n-C10:0CoA) <=> 3-Oxododecanoyl-CoA + CoA  (cytosol)
   Genes: CNH35_RS00940 or CNH35_RS03205 or CNH35_RS02010

5. acetyl-CoA C-acyltransferase (dodecanoyl-CoA) (r) (ACACT6r), EC 2.3.1.16
   Acetyl-CoA + Dodecanoyl-CoA (n-C12:0CoA) <=> 3-Oxotetradecanoyl-CoA + CoA  (cytosol)
   Genes: CNH35_RS00940 or CNH35_RS03205 or CNH35_RS02010

6. acetyl-CoA C-acyltransferase (tetradecanoyl-CoA) (r) (ACACT7r), EC 2.3.1.16
   Acetyl-CoA + Tetradecanoyl-CoA (n-C14:0CoA) <=> 3-oxopalmitoyl-CoA(4-) + CoA  (cytosol)
   Genes: CNH35_RS00940 or CNH35_RS03205 or CNH35_RS02010

7. Acetyl Coenzyme A Carboxylase (ACCOAC), EC 6.4.1.2
   Acetyl-CoA + ATP + Bicarbonate => ADP + H+ + Malonyl-CoA + phosphate  (cytosol)
   Genes: CNH35_RS08620 or CNH35_RS08625

8. Malonyl Coenzyme A-Acp Transacylase (MCOATA), EC 2.3.1.85
   acyl carrier protein + Malonyl-CoA <=> CoA + Malonyl-[acyl-carrier protein]  (cytosol)
   Genes: CNH35_RS06575

9. Acetyl Coenzyme A Acp Transacylase (ACOATA), EC 2.3.1.38
   acyl carrier protein + Acetyl-CoA <=> Acetyl-ACP + CoA  (cytosol)
   Genes: CNH35_RS04935 and CNH35_RS04940

Genes: CNH35_RS02010, CNH35_RS03205, CNH35_RS00940, CNH35_RS08620, CNH35_RS08625, CNH35_RS04935, CNH35_RS04940, CNH35_RS06575